One subsystem of Azoarcus_sp._EbN1_SEED_model (yw595/SEED), a genome-scale metabolic model of Aromatoleum aromaticum EbN1: 3 reactions and 4 genes.

1. 3-Phospho-D-glycerate:NAD+ 2-oxidoreductase, EC 1.1.1.95
   NAD + 3-Phosphoglycerate <=> NADH + H+ + 3-Phosphonooxypyruvate  (cytosol)
   Genes: peg.3935

2. 3-Phosphoserine:2-oxoglutarate aminotransferase, EC 2.6.1.52
   2-Oxoglutarate + phosphoserine <=> L-Glutamate + 3-Phosphonooxypyruvate  (cytosol)
   Genes: peg.1425

3. L-O-Phosphoserine phosphohydrolase, EC 3.1.3.3
   H2O + phosphoserine => Phosphate + L-Serine + H+  (cytosol)
   Genes: (peg.3450) or (peg.4048)

Genes: peg.3935, peg.1425, peg.3450, peg.4048

Subsystem: Serine Biosynthesis